lane122s000536_megahit (franciscozorrilla/soil_auxo): Reactions with no subsystem
Organism: an organism or community that the file does not name
7 reactions and 4 genes.

- 1,4-Dihydroxy-2-naphthoate + NAD+ + All-trans-Octaprenyl diphosphate → 2-Demethylmenaquinone 8 + CO2 + NADH + Diphosphate in the cytosol. 1 4 dihydroxy 2 naphthoate octaprenyltransferase, no gene assigned.
- Flavodoxin (oxidized) - obsolete + H+ + NADPH → Flavodoxin (reduced) - obsolete + NADP+ in the cytosol. Flavodoxin reductase (NADPH) (EC 1.19.1.1), encoded by k141_108_flag_0_multi_193_1246_len_82566_69. KEGG R11485; MetaNetX MNXR99598.
- Glutaredoxin (oxidized) + 2 Reduced glutathione → Glutaredoxin (reduced) + Oxidized glutathione in the cytosol. Glutaredoxin reductase (EC 1.8.4.2), encoded by k141_105_flag_0_multi_188_9776_len_100828_40 or k141_170_flag_0_multi_189_9909_len_497546_314. MetaNetX MNXR100431.
- 2-Hydroxyphenylacetate + H+ + NADH + O2 → H2O + Homogentisate + NAD+ in the cytosol. 2--hydroxyphenylacetate hydroxylase, no gene assigned.
- H+ + NADH + O2 → Hydrogen peroxide + NAD+ in the cytosol. NADH oxidase (EC 1.6.3.1, 1.6.3.3), encoded by k141_188_flag_1_multi_179_9914_len_248736_185. Rhea 11264, 11265; KEGG R07171; MetaNetX MNXR102010.
- GTP + Thymidine → DTMP + GDP + H+ in the cytosol. Thymidine kinase GTPThymidine, no gene assigned.
- 0.000223 10-Formyltetrahydrofolate + 0.513689 L-Alanine + 0.000223 S-Adenosyl-L-methionine + 0.295792 L-Arginine + 0.241055 L-Asparagine + 0.241055 L-Aspartate + 54.1248 ATP + 0.005205 Calcium + 0.005205 Chloride + 0.000576 CoA + 0.0001 Co2+ + 0.133508 CTP + 0.000709 Copper + 0.09158 L-Cysteine + 0.026166 DATP + 0.027017 DCTP + 0.027017 DGTP + 0.026166 DTTP + 0.000223 FAD + 0.006715 Fe2+ + 0.007808 Iron (Fe3+) + 0.26316 L-Glutamine + 0.26316 L-Glutamate + 0.612638 Glycine + 0.215096 GTP + 48.6015 H2O + 0.094738 L-Histidine + 0.290529 L-Isoleucine + 0.195193 Potassium + 0.450531 L-Leucine + 0.343161 L-Lysine + 0.153686 L-Methionine + 0.008675 Magnesium + 0.000223 5,10-Methylenetetrahydrofolate + 0.000691 Manganese + 0.0001 Menaquinol 8 + 0.001831 NAD+ + 0.000447 NADP+ + 0.185265 L-Phenylalanine + 0.221055 L-Proline + 0.000223 Pyridoxal 5'-phosphate + 0.000223 Riboflavin C17H20N4O6 + 0.215792 L-Serine + 0.004338 Sulfate + 0.000223 5,6,7,8-Tetrahydrofolate + 0.000223 Thiamine diphosphate + 0.253687 L-Threonine + 0.056843 L-Tryptophan + 0.137896 L-Tyrosine + 0.1 Undecaprenyl-diphospho-N-acetylmuramoyl-(N-acetylglucosamine)-L-ala-D-glu-meso-2,6-diaminopimeloyl-D-ala-D-ala + 0.144104 UTP + 0.423162 L-Valine + 0.000341 Zinc → 53.95 ADP + 53.95 H+ + 53.9457 Phosphate + 0.773903 Diphosphate in the cytosol. Biomass reaction, no gene assigned.

Genes: k141_108_flag_0_multi_193_1246_len_82566_69, k141_105_flag_0_multi_188_9776_len_100828_40, k141_170_flag_0_multi_189_9909_len_497546_314, k141_188_flag_1_multi_179_9914_len_248736_185